GCA_900200035.1 (dienerlab/2026_strain_course): ectoine biosynthesis
Organism: an organism or community that the file does not name
3 reactions and 8 genes.

1. ATP:L-aspartate 4-phosphotransferase, EC 2.7.2.4
   ATP + L-Aspartate <-> ADP + 4-Phospho-L-aspartate  (cytosol)
   Genes: FZTC01000006_1_72 or FZTC01000009_1_29 or FZTC01000014_1_148

2. L-Aspartate-4-semialdehyde:NADP+ oxidoreductase (phosphorylating), EC 1.2.1.11
   Phosphate + NADP + L-Aspartate4-semialdehyde <-> H+ + NADPH + 4-Phospho-L-aspartate  (cytosol)
   Genes: FZTC01000022_1_244 or FZTC01000052_1_66

3. L-2,4-diaminobutyrate:2-oxoglutarate 4-aminotransferase, EC 2.6.1.76
   L-Glutamate + L-Aspartate4-semialdehyde <-> 2-Oxoglutarate + L-2,4-Diaminobutyrate  (cytosol)
   Genes: FZTC01000019_1_286 or FZTC01000034_1_237 or FZTC01000052_1_95

Genes: FZTC01000006_1_72, FZTC01000009_1_29, FZTC01000014_1_148, FZTC01000022_1_244, FZTC01000052_1_66, FZTC01000019_1_286, FZTC01000034_1_237, FZTC01000052_1_95